# Pantothenate and CoA biosynthesis - Staphylococcus aureus USA300-ISMMS1 (MRSA)
KEGG pathway saui00770
Organism: Staphylococcus aureus USA300-ISMMS1 (MRSA) (Prokaryotes > Bacteria > Bacilli > Staphylococcus)
The steps and any description are KEGG's general ones. This genome's genes are matched to them by orthology.
Class: Metabolism > Metabolism of cofactors and vitamins

## Pantothenate biosynthesis, valine/L-aspartate => pantothenate (module M00119, complete in this genome)
1. L-Valine <=> 3-Methyl-2-oxobutanoic acid. L-Valine + 2-Oxoglutarate <=> 3-Methyl-2-oxobutanoic acid + L-Glutamate (R01214, EC 2.6.1.42). Catalysed by branched-chain amino acid aminotransferase: AZ30_02805.
2. 3-Methyl-2-oxobutanoic acid => 2-Dehydropantoate. 5,10-Methylenetetrahydrofolate + 3-Methyl-2-oxobutanoic acid + H2O <=> Tetrahydrofolate + 2-Dehydropantoate (R01226, EC 2.1.2.11). Catalysed by 3-methyl-2-oxobutanoate hydroxymethyltransferase: panB (AZ30_13600).
3. 2-Dehydropantoate <=> (R)-Pantoate. (R)-Pantoate + NADP+ <=> 2-Dehydropantoate + NADPH + H+ (R02472, EC 1.1.1.169). Catalysed by 2-dehydropantoate 2-reductase: AZ30_12840, AZ30_13605.
4. New starting compound: L-Aspartate => beta-Alanine. L-Aspartate <=> beta-Alanine + CO2 (R00489, EC 4.1.1.11). Catalysed by aspartate 1-decarboxylase: AZ30_13590.
5. (R)-Pantoate + beta-Alanine => Pantothenate. ATP + (R)-Pantoate + beta-Alanine <=> AMP + Diphosphate + Pantothenate (R02473, EC 6.3.2.1). Catalysed by pantoate--beta-alanine ligase: AZ30_13595.

## Coenzyme A biosynthesis, pantothenate => CoA (module M00120, complete in this genome)
1. Pantothenate => D-4'-Phosphopantothenate. ATP + Pantothenate <=> ADP + D-4'-Phosphopantothenate (R03018, EC 2.7.1.33). Catalysed by type II pantothenate kinase: AZ30_11245.
2. D-4'-Phosphopantothenate => (R)-4'-Phosphopantothenoyl-L-cysteine. CTP + D-4'-Phosphopantothenate + L-Cysteine <=> CMP + Diphosphate + (R)-4'-Phosphopantothenoyl-L-cysteine (R04231, EC 6.3.2.5). Catalysed by phosphopantothenoylcysteine decarboxylase / phosphopantothenate---cysteine ligase: AZ30_05815.
3. (R)-4'-Phosphopantothenoyl-L-cysteine => Pantetheine 4'-phosphate. (R)-4'-Phosphopantothenoyl-L-cysteine <=> Pantetheine 4'-phosphate + CO2 (R03269, EC 4.1.1.36). Catalysed by phosphopantothenoylcysteine decarboxylase / phosphopantothenate---cysteine ligase: AZ30_05815.
4. Pantetheine 4'-phosphate <=> Dephospho-CoA. ATP + Pantetheine 4'-phosphate <=> Diphosphate + Dephospho-CoA (R03035, EC 2.7.7.3). Catalysed by pantetheine-phosphate adenylyltransferase: AZ30_05375.
5. Dephospho-CoA => CoA. ATP + Dephospho-CoA <=> ADP + CoA (R00130, EC 2.7.1.24). Catalysed by dephospho-CoA kinase: AZ30_08545.

## Further reactions
* 3-Aminopropanal => beta-Alanine. 3-Aminopropanal + NAD+ + H2O <=> beta-Alanine + NADH + H+ (R00904, EC 1.2.1.3). Catalysed by aldehyde dehydrogenase (NAD+): AZ30_00875, AZ30_11205.
* CoA + Apo-[acyl-carrier protein] => Acyl-carrier protein + Adenosine 3',5'-bisphosphate. CoA + Apo-[acyl-carrier protein] <=> Adenosine 3',5'-bisphosphate + Acyl-carrier protein (R01625, EC 2.7.8.7). Catalysed by holo-[acyl-carrier protein] synthase: AZ30_10955.
* Pyruvate => (S)-2-Acetolactate. (S)-2-Acetolactate + CO2 <=> 2 Pyruvate (R00226, EC 2.2.1.6). Catalysed by acetolactate synthase I/II/III large subunit: AZ30_10840, AZ30_11675; acetolactate synthase I/III small subunit: AZ30_10845.
* (S)-2-Acetolactate => (R)-2,3-Dihydroxy-3-methylbutanoate. (R)-2,3-Dihydroxy-3-methylbutanoate + NADP+ <=> (S)-2-Acetolactate + NADPH + H+ (R04439, EC 1.1.1.86). Catalysed by ketol-acid reductoisomerase: AZ30_10850.
* (R)-2,3-Dihydroxy-3-methylbutanoate => 3-Methyl-2-oxobutanoic acid. (R)-2,3-Dihydroxy-3-methylbutanoate <=> 3-Methyl-2-oxobutanoic acid + H2O (R04441, EC 4.2.1.9). Catalysed by dihydroxy-acid dehydratase: AZ30_10835.
* Pantetheine => Pantetheine 4'-phosphate. ATP + Pantetheine <=> ADP + Pantetheine 4'-phosphate (R02971, EC 2.7.1.33). Catalysed by type II pantothenate kinase: AZ30_11245.
* N-((R)-Pantothenoyl)-L-cysteine => (R)-4'-Phosphopantothenoyl-L-cysteine. ATP + N-((R)-Pantothenoyl)-L-cysteine <=> ADP + (R)-4'-Phosphopantothenoyl-L-cysteine (R04391, EC 2.7.1.33). Catalysed by type II pantothenate kinase: AZ30_11245.

## Compounds on the reference map, across all species
CoA; Pyruvate; L-Aspartate; Adenosine 3',5'-bisphosphate; L-Cysteine; beta-Alanine; Uracil; 3-Methyl-2-oxobutanoic acid; L-Valine; Acyl-carrier protein; 5,6-Dihydrouracil; (R)-Pantoate; Spermine; Pantetheine; Pantothenate; Dephospho-CoA; 2-Dehydropantoate; (R)-4-Dehydropantoate; (R)-3,3-Dimethylmalate; Pantetheine 4'-phosphate; 3-Ureidopropionate; D-4'-Phosphopantothenate; Apo-[acyl-carrier protein]; N-((R)-Pantothenoyl)-L-cysteine; (R)-2,3-Dihydroxy-3-methylbutanoate; (R)-4'-Phosphopantothenoyl-L-cysteine; 3-Aminopropanal; Pantothenol; (S)-2-Acetolactate; (R)-4-Phosphopantoate

## Modules complete in this genome
* Valine/isoleucine biosynthesis, pyruvate => valine / 2-oxobutanoate => isoleucine (M00019)
* Pantothenate biosynthesis, valine/L-aspartate => pantothenate (M00119)
* Coenzyme A biosynthesis, pantothenate => CoA (M00120)

## Related pathways
* Glycolysis / Gluconeogenesis; Pyrimidine metabolism; Alanine, aspartate and glutamate metabolism; Cysteine and methionine metabolism; Arginine and proline metabolism; beta-Alanine metabolism; Propanoate metabolism
